AGORA2 Streptococcus mutans TCI 268: Vitamin B6 metabolism
Organism: Streptococcus mutans TCI 268
8 reactions and 9 genes.

reaction | equation | compartment | EC | gene rule | PMID
2-(Acetamidomethylene)succinate amidohydrolase (deaminating,decarboxylating) | 2-(Acetamidomethylene)succinate + 2 H2O + H+ -> Acetate + CO2 + Ammonium + Succinic semialdehyde | cytosol | - | WP_002273647.1 | -
Erythrose 4-phosphate dehydrogenase | D-Erythrose 4-phosphate + H2O + NAD+ <-> 4-Phospho-D-erythronate + 2 H+ + NADH | cytosol | 1.2.1.72 | KC3_RS0101480 | -
Pyridoxine biosynthesis glutamine amidotransferase | Glyceraldehyde 3-phosphate + L-glutamine + D-ribulose 5-phosphate(2-) -> L-glutamate + 3 H2O + H+ + phosphate + Pyridoxal 5-phosphate | cytosol | 2.4.2.- | - | -
O-Phospho-4-hydroxy-L-threonine:2-oxoglutarate aminotransferase | L-glutamate + 2-Oxo-3-hydroxy-4-phosphobutanoate <-> 2-Oxoglutarate + O-Phospho-4-hydroxy-L-threonine | cytosol | 2.6.1.52 | KC3_RS0107205 or WP_002268999.1 | -
4-Hydroxy-L-threonine synthase | H2O + O-Phospho-4-hydroxy-L-threonine -> 4-Hydroxy-L-threonine + phosphate | cytosol | 4.2.3.1 | KC3_RS0100305 or WP_002271313.1 | -
Pyridoxamine Kinase | ATP + Pyridoxamine -> ADP + H+ + Pyridoxamine 5-phosphate | cytosol | 2.7.1.35 | KC3_RS0104130 or (WP_019320674.1 or KC3_RS0104175) | -
Pyridoxal Kinase | ATP + Pyridoxal -> ADP + H+ + Pyridoxal 5-phosphate | cytosol | 2.7.1.35 | KC3_RS0104130 or (KC3_RS0104175 or WP_019320674.1) | -
Pyridoxine Kinase | ATP + Pyridoxine -> ADP + H+ + Pyridoxine 5-phosphate | cytosol | 2.7.1.35 | KC3_RS0104130 or (WP_019320674.1 or KC3_RS0104175) | -